One subsystem of Path2Models BMID000000140546, a genome-scale metabolic model of Desulfobacca acetoxidans (strain ATCC 700848 / DSM 11109 / ASRB2): 11 reactions and 20 genes.
The model assigns no subsystems; reactions are grouped by the KEGG pathway of their KEGG reaction, so a group may be only a fragment of its pathway. Arrows are two-way because the pipeline did not curate directions.

reaction | equation | compartment | EC | gene rule | PMID
(R)-Methylmalonyl-CoA CoA-carbonylmutase | succinyl-CoA(5-) ⇌ (R)-methylmalonyl-CoA(5-) | intracellular | 5.4.99.2 | Desac_0568 or Desac_0569 | -
Methylmalonyl-CoA epimerase | (R)-methylmalonyl-CoA(5-) ⇌ (S)-methylmalonyl-CoA(5-) | intracellular | 5.1.99.1 | Desac_0969 | -
L-Isoleucine:oxygen oxidoreductase (deaminating) | H2O + L-isoleucine zwitterion + dioxygen ⇌ NH4(+) + hydrogen peroxide + (S)-3-methyl-2-oxovalerate | intracellular | 1.4.3.2 | Desac_0224 or Desac_2329 | -
L-Isoleucine:2-oxoglutarate aminotransferase | 2-oxoglutarate + L-isoleucine zwitterion ⇌ (S)-3-methyl-2-oxovalerate + L-glutamate | intracellular | 2.6.1.42, 2.6.1.67 | Desac_0224 or Desac_2329 or MetaCyc_GHK9_226_MONOMER | -
L-Valine:2-oxoglutarate aminotransferase | 3-methyl-2-oxobutanoate + L-glutamate ⇌ L-valine zwitterion + 2-oxoglutarate | intracellular | 2.6.1.42, 2.6.1.6 | Desac_0224 or Desac_2329 or MetaCyc_GHK9_226_MONOMER | -
L-Leucine:2-oxoglutarate aminotransferase | 4-methyl-2-oxopentanoate + L-glutamate ⇌ L-leucine zwitterion + 2-oxoglutarate | intracellular | 2.6.1.42, 2.6.1.6, 2.6.1.67 | Desac_0224 or Desac_2329 or MetaCyc_GHK9_226_MONOMER | -
L-3-amino-isobutanoate:2-oxoglutarate aminotransferase | 2-oxoglutarate + (S)-3-aminoisobutyric acid zwitterion ⇌ L-glutamate + (S)-methylmalonate semialdehyde | intracellular | 2.6.1.22 | MetaCyc_GHK9_2519_MONOMER | -
3-Hydroxy-2-methylpropanoate:NAD+ oxidoreductase | 3-hydroxy-2-isobutyrate + NAD(+) ⇌ H(+) + NADH(2-) + (S)-methylmalonate semialdehyde | intracellular | 1.1.1.31, 1.1.1.35 | - | -
L-leucine:NAD+ oxidoreductase (deaminating) | H(+) + NADH(2-) + NH4(+) + 4-methyl-2-oxopentanoate ⇌ L-leucine zwitterion + H2O + NAD(+) | intracellular | 1.4.1.9 | Desac_0224 or Desac_2329 | -
L-Valine:NAD+ oxidoreductase(deaminating) | H(+) + NADH(2-) + NH4(+) + 3-methyl-2-oxobutanoate ⇌ L-valine zwitterion + H2O + NAD(+) | intracellular | 1.4.1.23, 1.4.1.9 | Desac_0224 or Desac_2329 | -
enzyme N6-(dihydrolipoyl)lysine:NAD+ oxidoreductase | H(+) + NADH(2-) + Enzyme N6-(lipoyl)lysine ⇌ dihydrolipoylprotein + NAD(+) | intracellular | 1.8.1.4 | Desac_1829 or Desac_1830 or Desac_2166 or Desac_2167 or Desac_2673 or Desac_2675 or Desac_0252 or Desac_0253 or Desac_2889 or Desac_1353 or Desac_1354 or Desac_1355 or Desac_1356 | -

Subsystem: Valine, leucine and isoleucine degradation